One subsystem of 1163739.3 (emmamglass/PATHGENN), a genome-scale metabolic model of Helicobacter pylori Shi417: 4 reactions and 5 genes.
The model file names no subsystems; reactions are grouped by the subsystem or pathway that their identifiers have in BiGG, VMH, KEGG or MetaCyc, so a group may be only a fragment of its pathway.
The model names genes by KEGG entries, such as hhp:HPSH112_01770. These are probably homologs, not this organism's own genes.

- Benzamide + H2O => Benzoate + NH3 in the cytosol. Acylamide aminohydrolase (EC 3.5.1.4), encoded by hhp:HPSH112_01770 or vei:Veis_0353.
- 4-Hydroxybenzoate + H+ => Phenol + CO2 in the cytosol. 4-Hydroxybenzoate Carboxy-Lyase (Phenol-Forming) (EC 4.1.1.61), encoded by hhr:HPSH417_07195.
- Benzoyl phosphate + H2O => Phosphate + H+ + Benzoate in the cytosol. Benzoyl phosphate phosphohydrolase (EC 3.6.1.7), encoded by cma:Cmaq_1977.
- Vanillin + H2O + NAD <=> Vanillate + NADH + 2 H+ in the cytosol. vanillin:NAD oxidoreductase (EC 1.2.1.67), encoded by phr:C6569_00880.

Subsystem: Aminobenzoate degradation